One subsystem of SRR9274568.asm1 (Gibbons-Lab/2021_microbiome_course_data), a genome-scale metabolic model of an organism or community that the file does not name: 16 reactions and 15 genes.
The model file names no subsystems; reactions are grouped by the subsystem or pathway that their identifiers have in BiGG, VMH, KEGG or MetaCyc, so a group may be only a fragment of its pathway.

1. Alkaline phosphatase (Dihydroneopterin)
   2-Amino-4-hydroxy-6-(erythro-1,2,3-trihydroxypropyl)dihydropteridine triphosphate + 3 H2O => Dihydroneopterin + 2 H+ + 3 Phosphate  (cytosol)
   Genes: k141_7_31

2. 4-(cytidine 5'-diphospho)-2-C-methyl-D-erythritol kinase
   4-(cytidine 5'-diphospho)-2-C-methyl-D-erythritol + ATP => 2-phospho-4-(cytidine 5'-diphospho)-2-C-methyl-D-erythritol + ADP + H+  (cytosol)
   Genes: k141_25_6

3. Dephospho-CoA kinase
   ATP + Dephospho-CoA => ADP + CoA + H+  (cytosol)
   Genes: k141_12_63

4. ATP:GTP 3'-diphosphotransferase, EC 2.7.6.5
   ATP + GTP => AMP + Guanosine 3'-diphosphate 5'-triphosphate + H+  (cytosol)
   Genes: k141_22_127 or k141_22_155

5. Hydroxymethylpyrimidine kinase (ATP)
   4-Amino-5-hydroxymethyl-2-methylpyrimidine + ATP => 4-Amino-2-methyl-5-phosphomethylpyrimidine + ADP + H+  (cytosol)
   Genes: k141_22_289

6. Lipoate-ATP adenylate transferase
   ATP + H+ + Lipoate => Lipoyl-AMP + Diphosphate  (cytosol)
   Genes: k141_31_43

7. NAD kinase
   ATP + NAD+ => ADP + NADP+ + H+  (cytosol)
   Genes: k141_22_22

8. Phosphopantothenate-cysteine ligase
   D-4'-Phosphopantothenate + CTP + L-Cysteine => N-((R)-4-Phosphopantothenoyl)-L-cysteine + CMP + Diphosphate + H+  (cytosol)
   Genes: k141_25_499

9. Riboflavin kinase
   ATP + Riboflavin C17H20N4O6 => ADP + FMN C17H19N4O9P + H+  (cytosol)
   Genes: k141_25_373

10. FMN adenylyltransferase
   ATP + FMN C17H19N4O9P + H+ => FAD + Diphosphate  (cytosol)
   Genes: k141_25_373

11. Staphyloferrin A Mediated Iron Acquisition
   Fe2+ + Staphyloferrin A <=> Iron bound extracellular staphyloferrin A  (extracellular space)
   Genes: k141_22_164

12. Staphyloferrin B Mediated Iron Acquisition
   Fe2+ + Staphyloferrin B <=> Iron bound extracellular staphyloferrin B  (extracellular space)
   Genes: k141_22_164

13. Hydrogen peroxide reductase (thioredoxin), EC 1.11.1.15, 1.11.1.16
   Hydrogen peroxide + Reduced thioredoxin => 2 H2O + Oxidized thioredoxin  (cytosol)
   Genes: k141_22_14 or k141_31_55

14. Glycine-cleavage complex
   GcvH N6-(lipoyl)lysine + Glycine + H+ => CO2 + S-Aminomethyldihydrolipoylprotein (gcvH)  (cytosol)
   Genes: k141_31_50

15. Glycine cleavage complex
   S-Aminomethyldihydrolipoylprotein (gcvH) + 5,6,7,8-Tetrahydrofolate => Dihydrolipolprotein (gcvH) + 5,10-Methylenetetrahydrofolate + Ammonium  (cytosol)
   Genes: k141_31_50

16. Glycine-cleavage complex
   Dihydrolipolprotein (gcvH) + NAD+ <=> GcvH N6-(lipoyl)lysine + H+ + NADH  (cytosol)
   Genes: k141_22_56 and k141_31_50

Subsystem: Cofactor and Prosthetic Group Metabolism